Core_model_1_0_0_alpha (Subasree514/Flux_Simulations): Protein oxidation
Organism: an organism or community that the file does not name
15 reactions.

1. Tryptophan:no2_rad (RS_86)
   Nitrogen Dioxide Radical + pTRP -> Tryptophan cation radical + Nitrite  (cytoplasm)

2. glutamine:oh_rad (RS_88)
   Hydroxyl Radical + pGLN -> Glutamine radical  (cytoplasm)

3. tryptophan:oh_rad (RS_91)
   Hydroxyl Radical + pTRP -> Tryptophan OH-adduct  (cytoplasm)

4. tyrosine:oh (RS_170)
   Hydroxyl Radical + pTYR -> Tyrosine radical  (cytoplasm)

5. 3,3′-dityrosine formation (RS_Plant_34_C)
   Tyrosine radical + L-Tyrosine -> 3,3′-dityrosine + Hydrogen radical  (cytoplasm)

6. 3-Nitrotyrosine formation (RS_Plant_35_C)
   Nitrogen Dioxide Radical + Tyrosine radical -> 3-nitro-L-tyrosine  (cytoplasm)

7. 3-Nitrosotyrosine formation (RS_Plant_36_C)
   Tyrosine radical + Nitric Oxide <-> Nitrosotyrosine  (cytoplasm)

8. 3,4′-dihydroxyphenylalanine (DOPA) formation (RS_Plant_37_C)
   Tyrosine radical + Hydroxyl Radical -> 3,4-dihydroxyphenylalanine  (cytoplasm)

9. Serine:oh_rad (RS_171)
   Hydroxyl Radical + pSER -> Serine radical  (cytoplasm)

10. ortho-Tyrosine formation (RS_Plant_32_C)
   2 Hydroxyl Radical + pPHE -> ortho-tyrosine  (cytoplasm)

11. 3-Nitrophenylalanine formation (RS_Plant_33_C)
   Peroxynitrite + pPHE -> 3-Nitrophenylalanine  (cytoplasm)

12. RS_val (RS_Plant_41_C)
   2 Hydroxyl Radical + pVAL -> Valine hydroperoxide  (cytoplasm)

13. 3-Bromo tyrosine formation (RS_Plant_51_C)
   Hypoborous acid + pTYR -> 3-Bromo tyrosine formation  (cytoplasm)

14. L-methionine sulfoxide formation (RS_Plant_42_C)
   Singlet oxygen + L-Methionine -> L-Methionine (S)-S-oxide  (cytoplasm)

15. NO2_rad:Gthrd (RS_Plant_54_C)
   Nitrogen Dioxide Radical + GSH -> Radicals from Glutathione + Nitrite  (cytoplasm)